One subsystem of Path2Models BMID000000140875, a genome-scale metabolic model of Aeromonas salmonicida (strain A449): 12 reactions and 20 genes.
The model assigns no subsystems; reactions are grouped by the KEGG pathway of their KEGG reaction, so a group may be only a fragment of its pathway. Arrows are two-way because the pipeline did not curate directions.

1. L-ornithine carboxy-lyase (putrescine-forming), EC 4.1.1.17
   H(+) + L-ornithinium(1+) <=> putrescine + CO(2)  (intracellular)
   Genes: ASA_1256

2. Isocitrate:NADP+ oxidoreductase (decarboxylating), EC 1.1.1.42
   CO(2) + 2-oxoglutarate + NADPH <=> NADP(+) + isocitrate(3-)  (intracellular)
   Genes: ASA_2942 or ASA_3183

3. glutathione:NADP+ oxidoreductase, EC 1.6.4.2, 1.8.1.7
   H(+) + glutathione disulfide(2-) + NADPH <=> NADP(+) + 2 glutathione  (intracellular)
   Genes: ASA_0021

4. glutathione:hydrogen-peroxide oxidoreductase, EC 1.11.1.9
   hydrogen peroxide + 2 glutathione <=> glutathione disulfide(2-) + 2 H2O  (intracellular)
   Genes: ASA_0644 or ASA_2263

5. gamma-L-glutamyl-L-cysteine:glycine ligase (ADP-forming), EC 6.3.2.3
   H(+) + glutathione + ADP + phosphate <=> glycine + ATP + L-gamma-glutamyl-L-cysteinate(1-)  (intracellular)
   Genes: ASA_1197

6. L-glutamate:L-cysteine gamma-ligase (ADP-forming), EC 6.3.2.2
   H(+) + L-gamma-glutamyl-L-cysteinate(1-) + ADP + phosphate <=> ATP + L-cysteine zwitterion + L-glutamate  (intracellular)
   Genes: ASA_0717

7. L-cysteinylglycine dipeptidase, EC 3.4.11.1, 3.4.11.2, 3.4.11.23, 3.4.13.-, 3.4.13.18, 3.4.13.3
   H2O + L-cysteinylglycine <=> glycine + L-cysteine zwitterion  (intracellular)
   Genes: ASA_1990 or ASA_2243 or ASA_3823 or ASA_2604 or ASA_2605 or ASA_0887

8. R04951, EC 3.4.11.1, 3.4.11.2, 3.4.11.23, 3.4.13.-
   H2O + R-S-Cysteinylglycine <=> S-alkyl-L-cysteine + glycine  (intracellular)
   Genes: ASA_1990 or ASA_2243 or ASA_3823 or ASA_2604 or ASA_2605 or ASA_0887

9. (5-Glutamyl)-peptide:amino-acid 5-glutamyltransferase, EC 2.3.2.2
   H2O + R-S-Glutathione <=> H(+) + R-S-Cysteinylglycine + L-glutamate  (intracellular)
   Genes: ASA_3071

10. glutathione gamma-glutamylaminopeptidase, EC 2.3.2.2, 3.4.11.4, 3.4.19.13
   H2O + glutathione <=> L-cysteinylglycine + L-glutamate  (intracellular)
   Genes: ASA_3071

11. glutathione:L-amino-acid 5-glutamyltransferase, EC 2.3.2.2
   H(+) + an L-amino acid + glutathione <=> 5-L-glutamyl amino acid + L-cysteinylglycine  (intracellular)
   Genes: ASA_3071

12. RX:glutathione R-transferase, EC 2.5.1.18
   hexyl group + R-S-Glutathione <=> glutathione + RX  (intracellular)
   Genes: ASA_1381 or ASA_1972 or ASA_2515 or ASA_2647 or ASA_3124

Subsystem: Glutathione metabolism